242750.0 (lanl/friendlyNets): Streptomycin biosynthesis
Organism: Hallella bergensis
5 reactions and 5 genes.
The model file names no subsystems; reactions are grouped by the subsystem or pathway that their identifiers have in BiGG, VMH, KEGG or MetaCyc, so a group may be only a fragment of its pathway.

1. dTTP:alpha-D-glucose-1-phosphate thymidylyltransferase (rxn01675_c0), EC 2.7.7.24
   Glucose-1-phosphate + TTP → PPi + dTDPglucose  (cytosol)
   Genes: EFA45501.1

2. dTDPglucose 4,6-hydro-lyase (rxn01997_c0), EC 4.2.1.46
   dTDPglucose → H2O + dTDP-4-oxo-6-deoxy-D-glucose  (cytosol)
   Genes: EFA43366.1

3. dTDP-4-dehydro-6-deoxy-D-glucose 3,5-epimerase (rxn02000_c0), EC 5.1.3.13
   dTDP-4-oxo-6-deoxy-D-glucose ⇌ dTDP-4-oxo-L-rhamnose  (cytosol)
   Genes: EFA44602.1

4. dTDP-6-deoxy-L-mannose:NADP+ 4-oxidoreductase (rxn02003_c0), EC 1.1.1.133
   dTDP-rhamnose + NADP ⇌ NADPH + H+ + dTDP-4-oxo-L-rhamnose  (cytosol)
   Genes: EFA44603.1

5. 1D-myo-inositol-3-phosphate lyase (isomerizing) (rxn05072_c0), EC 5.5.1.4
   D-glucose-6-phosphate ⇌ Inositol 3-phosphate  (cytosol)
   Genes: EFA43014.1